Reactions with no subsystem in Streptococcus pneumoniae GA04216
Subsystem of AGORA2 Streptococcus pneumoniae GA04216, a genome-scale metabolic model of Streptococcus pneumoniae GA04216, version 2.01. It holds 4 reactions and 5 genes.

- ADP [cytosol] + 4 proton [extracellular space] + hydrogenphosphate [cytosol] => ATP [cytosol] + Water [cytosol] + 3 proton [cytosol]. ATP synthase (four protons for one ATP) (EC 3.6.3.14), encoded by unknown gene and CN21_RS09795 and CN21_RS09800 and CN21_RS09810 and unknown gene and CN21_RS09815 and unknown gene and CN21_RS09805 and unknown gene. MetaNetX MNXR81785.
- proton + Menaquinol 8 + Trimethylamine N-oxide => Water + Menaquinone 8 + trimethylamine in the cytosol. Trimethylamine N-oxide reductase (menaquinol 8) (EC 1.6.6.9), no gene assigned. MetaNetX MNXR26708.
- 0.0079397 10-Formyltetrahydrofolate + 0.0079397 2-Demethylmenaquinone 8 + 0.0079397 5-Methyltetrahydrofolate + 0.0079397 acyl carrier protein + 0.0018061 Peptidoglycan polymer (n subunits) + 0.0079397 Adenosylcobalamin + 0.0018061 Anteisoheptadecanoyllipoteichoic acid (n=24), linked, unsubstituted + 0.0018061 Anteisoheptadecanoyllipoteichoic acid (n=24), linked, N-acetyl-D-glucosamine + 0.0018061 Anteisoheptadecanoyllipoteichoic acid (n=24), linked, D-alanine substituted + 0.0018061 Anteisoheptadecanoyllipoteichoic acid (n=24), linked, glucose substituted + 0.26756 L-alanine + 0.0079397 S-Adenosyl-L-methionine + 0.1934 L-arginine + 0.14833 L-asparagine + 0.14833 L-aspartate + 41.2914 ATP + 0.0079397 calcium(2+) + 0.0079397 Chloride + 0.0085871 cardiolipin (tetraoctadecanoyl, n-C18:0) + 0.0085871 cardiolipin (14-methyl-hexadecanoyl, anteiso-C17) + 0.0085871 cardiolipin (15-methyl-hexadecanoyl, iso-C17) + 0.0079397 Coenzyme A + 0.0079397 Co2+ + 0.026124 CTP + 0.0079397 Cu2+ + 0.056954 L-cysteine + 0.016179 dATP + 0.010697 dCTP + 0.010697 dGTP + DNA replication + 0.016179 dTTP + 0.0079397 Flavin adenine dinucleotide oxidized + 0.0079397 Fe2+ + 0.0079397 Fe3+ + 0.261 L-glutamine + 0.261 L-glutamate + 0.40933 Glycine + 0.0018061 glycerol teichoic acid (n=45), linked, unsubstituted + 0.0018061 glycerol teichoic acid (n=45), linked, D-ala substituted + 0.0018061 glycerol teichoic acid (n=45), linked, glucose substituted + 0.0079397 Reduced glutathione + 0.042403 GTP + 41.257 proton + 0.081948 L-histidine + 0.0018061 Isoheptadecanoyllipoteichoic acid (n=24), linked, unsubstituted + 0.0018061 Isoheptadecanoyllipoteichoic acid (n=24), linked, N-acetyl-D-glucosamine + 0.0018061 Isoheptadecanoyllipoteichoic acid (n=24), linked, D-alanine substituted + 0.0018061 Isoheptadecanoyllipoteichoic acid (n=24), linked, glucose substituted + 0.27043 L-isoleucine + 0.0079397 potassium + 0.34746 L-leucine + 0.3237 L-lysine + 0.1135 L-methionine + 0.0079397 magnesium + 0.0079397 Mn2+ + 0.0079397 Menaquinone 8 + 0.0079397 Nicotinamide adenine dinucleotide + 0.0079397 Nicotinamide adenine dinucleotide phosphate + 0.0085871 phosphatidylethanolamine (dioctadecanoyl, n-C18:0) + 0.0085871 Phosphatidylethanolamine (14-methyl-hexadecanoyl, anteiso-C17) + 0.0085871 Phosphatidylethanolamine (15-methyl-hexadecanoyl, iso-C17) + 0.0085871 Phosphatidylglycerol (dioctadecanoyl, n-C18:0) + 0.0085871 Phosphatidylglycerol (14-methyl-hexadecanoyl, anteiso-C17) + 0.0085871 Phosphatidylglycerol (15-methyl-hexadecanoyl, iso-C17) + 0.17619 L-phenylalanine + 0.0079397 Protoheme + 0.16103 L-proline + Protein biosynthesis + 0.0079397 Putrescine + 0.0079397 Pyridoxal 5-phosphate + 0.0079397 Ubiquinone-8 + 0.0079397 Riboflavin + RNA transcription + 0.21675 L-serine + 0.0079397 Siroheme + 0.0079397 sulfate + 0.0079397 Spermidine + 0.0018061 Stearoyllipoteichoic acid (n=24), linked, unsubstituted + 0.0018061 Stearoyllipoteichoic acid (n=24), linked, N-acetyl-D-glucosamine + 0.0018061 Stearoyllipoteichoic acid (n=24), linked, D-alanine substituted + 0.0018061 Stearoyllipoteichoic acid (n=24), linked, glucose substituted + 0.0018061 minor teichoic acid (acetylgalactosamine glucose phosphate, n=30) + 0.0079397 5,6,7,8-Tetrahydrofolate + 0.0079397 Thiamine diphosphate + 0.18684 L-threonine + 0.054496 L-tryptophan + 0.11104 L-tyrosine + 0.0018061 Undecaprenyl diphosphate + 0.028225 UTP + 0.30772 L-valine + 0.0079397 Zinc => 0.0072242 Peptidoglycan polymer (n-1 subunits) + 41.257 ADP + 0.0079397 apoprotein + Produced biomass + 0.0079397 Cobinamide + 0.0079397 5,6-Dimethylbenzimidazole + 45.354 Water + 41.2491 hydrogenphosphate + 0.1849 Diphosphate in the cytosol. bio1, no gene assigned.
- 2-Demethylmenaquinol 8 + proton + Trimethylamine N-oxide => 2-Demethylmenaquinone 8 + Water + trimethylamine in the cytosol. Trimethylamine N-oxide reductase (demethylmenaquinol 8) (EC 1.6.6.9), no gene assigned. MetaNetX MNXR26771.

Genes: CN21_RS09795, CN21_RS09800, CN21_RS09810, CN21_RS09815, CN21_RS09805